Transport, Inner Membrane in Alistipes senegalensis JC50
Subsystem of EMBL GEMs Alistipes senegalensis JC50, a genome-scale metabolic model of Alistipes senegalensis JC50. It holds 102 reactions and 21 genes.
The model file names no subsystems; reactions are grouped by the subsystem or pathway that their identifiers have in BiGG, VMH, KEGG or MetaCyc, so a group may be only a fragment of its pathway.

reaction | equation | compartment | EC | gene rule | PMID
12DGR120tipp: 1,2 diacylglycerol transport via flipping (periplasm to cytoplasm, n-C12:0) | 1,2-Diacyl-sn-glycerol (didodecanoyl, n-C12:0) [periplasm] -> 1,2-Diacyl-sn-glycerol (didodecanoyl, n-C12:0) [cytosol] | several | - | - | -
12DGR141tipp: 1,2 diacylglycerol transport via flipping (periplasm to cytoplasm, n-C14:1) | 1,2-Diacyl-sn-glycerol (ditetradec-7-enoyl, n-C14:1) [periplasm] -> 1,2-Diacyl-sn-glycerol (ditetradec-7-enoyl, n-C14:1) [cytosol] | several | - | - | -
2AGPA140tipp: 2-Acyl-sn-glycero-3-phosphatidate (n-C14:0) transporter via facilitated diffusion (periplasm) | 2-tetradecanoyl-sn-glycerol 3-phosphate [periplasm] -> 2-tetradecanoyl-sn-glycerol 3-phosphate [cytosol] | several | - | - | -
2AGPA161tipp: 2-Acyl-sn-glycero-3-phosphatidate (n-C16:1) transporter via facilitated diffusion (periplasm) | 2-hexadec-9-enoyl-sn-glycerol 3-phosphate [periplasm] -> 2-hexadec-9-enoyl-sn-glycerol 3-phosphate [cytosol] | several | - | - | -
2AGPA180tipp: 2-Acyl-sn-glycero-3-phosphatidate (n-C18:0) transporter via facilitated diffusion (periplasm) | 2-octadecanoyl-sn-glycerol 3-phosphate [periplasm] -> 2-octadecanoyl-sn-glycerol 3-phosphate [cytosol] | several | - | - | -
2AGPA181tipp: 2-Acyl-sn-glycero-3-phosphatidate (n-C18:1) transporter via facilitated diffusion (periplasm) | 2-octadec-11-enoyl-sn-glycerol 3-phosphate [periplasm] -> 2-octadec-11-enoyl-sn-glycerol 3-phosphate [cytosol] | several | - | - | -
2AGPE120tipp: 2-Acyl-sn-glycero-3-phosphoethanolamine (n-C12:0) transporter via facilitated diffusion (periplasm) | 2-Acyl-sn-glycero-3-phosphoethanolamine (n-C12:0) [periplasm] -> 2-Acyl-sn-glycero-3-phosphoethanolamine (n-C12:0) [cytosol] | several | - | - | -
2AGPE140tipp: 2-Acyl-sn-glycero-3-phosphoethanolamine (n-C14:0) transporter via facilitated diffusion (periplasm) | 2-Acyl-sn-glycero-3-phosphoethanolamine (n-C14:0) [periplasm] -> 2-Acyl-sn-glycero-3-phosphoethanolamine (n-C14:0) [cytosol] | several | - | - | -
2AGPE141tipp: 2-Acyl-sn-glycero-3-phosphoethanolamine (n-C14:1) transporter via facilitated diffusion (periplasm) | 2-Acyl-sn-glycero-3-phosphoethanolamine (n-C14:1) [periplasm] -> 2-Acyl-sn-glycero-3-phosphoethanolamine (n-C14:1) [cytosol] | several | - | - | -
2AGPE161tipp: 2-Acyl-sn-glycero-3-phosphoethanolamine (n-C16:1) transporter via facilitated diffusion (periplasm) | 2-Acyl-sn-glycero-3-phosphoethanolamine (n-C16:1) [periplasm] -> 2-Acyl-sn-glycero-3-phosphoethanolamine (n-C16:1) [cytosol] | several | - | - | -
2AGPE180tipp: 2-Acyl-sn-glycero-3-phosphoethanolamine (n-C18:0) transporter via facilitated diffusion (periplasm) | 2-Acyl-sn-glycero-3-phosphoethanolamine (n-C18:0) [periplasm] -> 2-Acyl-sn-glycero-3-phosphoethanolamine (n-C18:0) [cytosol] | several | - | - | -
2AGPE181tipp: 2-Acyl-sn-glycero-3-phosphoethanolamine (n-C18:1) transporter via facilitated diffusion (periplasm) | 2-Acyl-sn-glycero-3-phosphoethanolamine (n-C18:1) [periplasm] -> 2-Acyl-sn-glycero-3-phosphoethanolamine (n-C18:1) [cytosol] | several | - | - | -
2AGPG140tipp: 2-Acyl-sn-glycero-3-phosphoglycerol (n-C14:0) transporter via facilitated diffusion (periplasm) | 2-Acyl-sn-glycero-3-phosphoglycerol (n-C14:0) [periplasm] -> 2-Acyl-sn-glycero-3-phosphoglycerol (n-C14:0) [cytosol] | several | - | - | -
2AGPG160tipp: 2-Acyl-sn-glycero-3-phosphoglycerol (n-C16:0) transporter via facilitated diffusion (periplasm) | 2-Acyl-sn-glycero-3-phosphoglycerol (n-C16:0) [periplasm] -> 2-Acyl-sn-glycero-3-phosphoglycerol (n-C16:0) [cytosol] | several | - | - | -
2AGPG161tipp: 2-Acyl-sn-glycero-3-phosphoglycerol (n-C16:1) transporter via facilitated diffusion (periplasm) | 2-Acyl-sn-glycero-3-phosphoglycerol (n-C16:1) [periplasm] -> 2-Acyl-sn-glycero-3-phosphoglycerol (n-C16:1) [cytosol] | several | - | - | -
2AGPG180tipp: 2-Acyl-sn-glycero-3-phosphoglycerol (n-C18:0) transporter via facilitated diffusion (periplasm) | 2-Acyl-sn-glycero-3-phosphoglycerol (n-C18:0) [periplasm] -> 2-Acyl-sn-glycero-3-phosphoglycerol (n-C18:0) [cytosol] | several | - | - | -
2AGPG181tipp: 2-Acyl-sn-glycero-3-phosphoglycerol (n-C18:1) transporter via facilitated diffusion (periplasm) | 2-Acyl-sn-glycero-3-phosphoglycerol (n-C18:1) [periplasm] -> 2-Acyl-sn-glycero-3-phosphoglycerol (n-C18:1) [cytosol] | several | - | - | -
4HOXPACt2pp: 4 hydroxyphenylacetate transport in via proton symport periplasm | H+ [periplasm] + 4-Hydroxyphenylacetate [periplasm] -> H+ [cytosol] + 4-Hydroxyphenylacetate [cytosol] | several | - | - | -
ACt4pp: Na+/Acetate symport (periplasm) | Acetate [periplasm] + Sodium [periplasm] <-> Acetate [cytosol] + Sodium [cytosol] | several | - | - | -
ADNt2pp: Adenosine transport in via proton symport (periplasm) | Adenosine [periplasm] + H+ [periplasm] <-> Adenosine [cytosol] + H+ [cytosol] | several | - | EXC72_RS11365 | -
ALAALAabcpp: D-alanyl-D-alanine (DalaDala) transport via ABC system (periplasm) | ATP [cytosol] + H2O [cytosol] + D-Alanyl-D-alanine [periplasm] -> ADP [cytosol] + D-Alanyl-D-alanine [cytosol] + H+ [cytosol] + Phosphate [cytosol] | several | - | - | -
ASNt2rpp: L-asparagine reversible transport via proton symport (periplasm) | L-Asparagine [periplasm] + H+ [periplasm] <-> L-Asparagine [cytosol] + H+ [cytosol] | several | - | - | -
ASO3t4pp: Arsenite transporter via sodium antiport (periplasm) | Arsenite [cytosol] + Sodium [periplasm] -> Sodium [cytosol] + Arsenite [periplasm] | several | - | - | -
ASO4rt2rpp: Arsenate reversible transport via symport (periplasm) | H+ [periplasm] + Arsenate [periplasm] <-> Arsenate [cytosol] + H+ [cytosol] | several | - | WP_019149805.1 | -
BUTt4pp: Butyrate transport via sodium symport (periplasm) | Butyrate (n-C4:0) [periplasm] + Sodium [periplasm] -> Butyrate (n-C4:0) [cytosol] + Sodium [cytosol] | several | - | - | -
CO2tpp: CO2 transporter via diffusion (periplasm) | CO2 [periplasm] <-> CO2 [cytosol] | several | - | none (spontaneous) | -
CYTDt2pp: Cytidine transport in via proton symport (periplasm) | Cytidine [periplasm] + H+ [periplasm] <-> Cytidine [cytosol] + H+ [cytosol] | several | - | EXC72_RS11365 | -
DADNt2pp: Deoxyadenosine transport in via proton symport (periplasm) | Deoxyadenosine [periplasm] + H+ [periplasm] -> Deoxyadenosine [cytosol] + H+ [cytosol] | several | - | EXC72_RS11365 | -
DARBt3ipp: D-arabinose transport via proton antiport (periplasm) | H+ [periplasm] + D Arabinose [cytosol] -> H+ [cytosol] + D Arabinose [periplasm] | several | - | WP_019150859.1 or WP_019151334.1 | -
DCYTt2pp: Deoxycytidine transport in via proton symport (periplasm) | Deoxycytidine [periplasm] + H+ [periplasm] -> Deoxycytidine [cytosol] + H+ [cytosol] | several | - | EXC72_RS11365 | -
DGSNt2pp: Deoxyguanosine transport in via proton symport (periplasm) | Deoxyguanosine [periplasm] + H+ [periplasm] -> Deoxyguanosine [cytosol] + H+ [cytosol] | several | - | EXC72_RS11365 | -
DINSt2pp: Deoxyinosine transport in via proton symport (periplasm) | Deoxyinosine [periplasm] + H+ [periplasm] -> Deoxyinosine [cytosol] + H+ [cytosol] | several | - | EXC72_RS11365 | -
DURIt2pp: Deoxyuridine transport in via proton symport (periplasm) | Deoxyuridine [periplasm] + H+ [periplasm] -> Deoxyuridine [cytosol] + H+ [cytosol] | several | - | EXC72_RS11365 | -
ETOHtrpp: Ethanol reversible transport via diffusion (periplasm) | Ethanol [periplasm] <-> Ethanol [cytosol] | several | - | none (spontaneous) | -
FACOAL50It2pp: Fatty-acid--CoA ligase (isovalerate transport via vectoral Co-A coupling) | ATP [cytosol] + CoA [cytosol] + H+ [periplasm] + 3-Methylbutanoic acid [periplasm] -> AMP [cytosol] + H+ [cytosol] + Diphosphate [cytosol] + Isovaleryl-CoA [cytosol] | several | - | - | -
FEENTERtpp: Enterochelin transport (secretion) | Enterochelin [cytosol] + H+ [periplasm] -> H+ [cytosol] + Enterochelin [periplasm] | several | - | - | -
FORt2pp: Formate transport via proton symport (uptake only, periplasm) | Formate [periplasm] + H+ [periplasm] -> Formate [cytosol] + H+ [cytosol] | several | - | - | -
FRUpts2pp: Fructose transport via PEP:Pyr PTS (f6p generating) (periplasm) | Phosphoenolpyruvate [cytosol] + D-Fructose [periplasm] -> D-Fructose 6-phosphate [cytosol] + Pyruvate [cytosol] | several | - | - | -
PYRt2rpp: Pyruvate reversible transport via proton symport (periplasm) | H+ [periplasm] + Pyruvate [periplasm] <-> H+ [cytosol] + Pyruvate [cytosol] | several | - | - | -
G3PGabcpp: Sn-glycerol-3-phosphoglycerol transport via ABC system (periplasm) | ATP [cytosol] + H2O [cytosol] + Glycerophosphoglycerol [periplasm] -> ADP [cytosol] + Glycerophosphoglycerol [cytosol] + H+ [cytosol] + Phosphate [cytosol] | several | - | - | -
GALabcpp: D-galactose transport via ABC system (periplasm) | ATP [cytosol] + H2O [cytosol] + D-Galactose [periplasm] -> ADP [cytosol] + D-Galactose [cytosol] + H+ [cytosol] + Phosphate [cytosol] | several | 3.6.3.17 | - | -
GALURt2rpp: D-galacturonate transport via proton symport, reversible (periplasm) | D-Galacturonate [periplasm] + H+ [periplasm] <-> D-Galacturonate [cytosol] + H+ [cytosol] | several | - | WP_019150637.1 or WP_019151599.1 | -
GLCt2pp: D-glucose transport in via proton symport (periplasm) | D-Glucose [periplasm] + H+ [periplasm] -> D-Glucose [cytosol] + H+ [cytosol] | several | - | - | -
GLCURt2rpp: D-glucuronate transport via proton symport, reversible (periplasm) | D-Glucuronate [periplasm] + H+ [periplasm] <-> D-Glucuronate [cytosol] + H+ [cytosol] | several | - | WP_019150637.1 or WP_019151599.1 | -
GLYC3Pt6pp: Glycerol-3-phosphate : phosphate antiporter (periplasm) | Phosphate [cytosol] + Glycerol 3-phosphate [periplasm] -> Glycerol 3-phosphate [cytosol] + Phosphate [periplasm] | several | - | WP_019149775.1 | -
GLYCtpp: Glycerol transport via channel (periplasm) | Glycerol [cytosol] <-> Glycerol [periplasm] | several | - | none (spontaneous) | -
GSNt2pp: Guanosine transport in via proton symport (periplasm) | Guanosine [periplasm] + H+ [periplasm] -> Guanosine [cytosol] + H+ [cytosol] | several | - | EXC72_RS11365 | -
GUAtpp: Guanine transport via diffusion (periplasm) | Guanine [periplasm] <-> Guanine [cytosol] | several | - | - | -
H2Otpp: H2O transport via diffusion (periplasm) | H2O [periplasm] <-> H2O [cytosol] | several | - | none (spontaneous) | -
H2tpp: Hydrogen transport diffusion (periplasm) | H2 [periplasm] <-> H2 [cytosol] | several | - | none (spontaneous) | -
HEXt2rpp: Hexanoate transport via proton symport, reversible (periplasm) | H+ [periplasm] + Hexanoate (n-C6:0) [periplasm] <-> H+ [cytosol] + Hexanoate (n-C6:0) [cytosol] | several | - | - | -
HYXNtpp: Hypoxanthine transport (periplasm) | Hypoxanthine [periplasm] <-> Hypoxanthine [cytosol] | several | - | - | -
ILEt2rpp: L-isoleucine reversible transport via proton symport (periplasm) | H+ [periplasm] + L-Isoleucine [periplasm] <-> H+ [cytosol] + L-Isoleucine [cytosol] | several | - | - | -
INOSTt4pp: Na+/myo-inositol symporter (periplasm) | Myo-Inositol [periplasm] + Sodium [periplasm] -> Myo-Inositol [cytosol] + Sodium [cytosol] | several | - | WP_019151923.1 | -
INSt2pp: Inosine transport in via proton symport (periplasm) | H+ [periplasm] + Inosine [periplasm] <-> H+ [cytosol] + Inosine [cytosol] | several | - | EXC72_RS11365 | -
K2L4Aabcpp: KDO(2)-lipid IV A transport via ABC system (periplasm) | ATP [cytosol] + H2O [cytosol] + KDO(2)-lipid IV(A) [cytosol] -> ADP [cytosol] + H+ [cytosol] + Phosphate [cytosol] + KDO(2)-lipid IV(A) [periplasm] | several | - | WP_019149691.1 | -
LALALGLUtpp: L-alanyl-L-glutamate transport in via proton symport (periplasm) | L-alanine-L-glutamate [periplasm] + H+ [periplasm] -> L-alanine-L-glutamate [cytosol] + H+ [cytosol] | several | - | WP_019150751.1 | -
LCTSt3ipp: Lactose transport via proton aniport (periplasm) | Lactose [cytosol] + H+ [periplasm] -> H+ [cytosol] + Lactose [periplasm] | several | - | WP_019151334.1 | -
LEUt2rpp: L-leucine reversible transport via proton symport (periplasm) | H+ [periplasm] + L-Leucine [periplasm] <-> H+ [cytosol] + L-Leucine [cytosol] | several | - | - | -
LYXt2pp: L-Lyxose transport via proton symport (periplasm) | H+ [periplasm] + L-Lyxose [periplasm] -> H+ [cytosol] + L-Lyxose [cytosol] | several | - | rhaT | -
MELIBt3ipp: Melibiose transport in via antiport (periplasm) | Melibiose [cytosol] + H+ [periplasm] -> H+ [cytosol] + Melibiose [periplasm] | several | - | WP_019151334.1 | -
MEOHtrpp: Methanol reversible transport via diffusion (periplasm) | Methanol [periplasm] <-> Methanol [cytosol] | several | - | none (spontaneous) | -
MSO3abcpp: Methanesulfonate transport via ABC system (periplasm) | ATP [cytosol] + H2O [cytosol] + Methanesulfonate [periplasm] -> ADP [cytosol] + H+ [cytosol] + Methanesulfonate [cytosol] + Phosphate [cytosol] | several | - | - | -
PA120abcpp: Phosphatidate transport via ABC system (n-C12:0, periplasm) | ATP [cytosol] + H2O [cytosol] + 1,2-didodecanoyl-sn-glycerol 3-phosphate [cytosol] -> ADP [cytosol] + H+ [cytosol] + Phosphate [cytosol] + 1,2-didodecanoyl-sn-glycerol 3-phosphate [periplasm] | several | - | WP_019149691.1 | -
PA140abcpp: Phosphatidate transport via ABC system (n-C14:0, periplasm) | ATP [cytosol] + H2O [cytosol] + 1,2-ditetradecanoyl-sn-glycerol 3-phosphate [cytosol] -> ADP [cytosol] + H+ [cytosol] + Phosphate [cytosol] + 1,2-ditetradecanoyl-sn-glycerol 3-phosphate [periplasm] | several | - | WP_019149691.1 | -
PA160abcpp: Phosphatidate transport via ABC system (n-C16:0, periplasm) | ATP [cytosol] + H2O [cytosol] + 1,2-dihexadecanoyl-sn-glycerol 3-phosphate [cytosol] -> ADP [cytosol] + H+ [cytosol] + Phosphate [cytosol] + 1,2-dihexadecanoyl-sn-glycerol 3-phosphate [periplasm] | several | - | WP_019149691.1 | -
PA161abcpp: Phosphatidate transport via ABC system (n-C16:1, periplasm) | ATP [cytosol] + H2O [cytosol] + 1,2-dihexadec-9-enoyl-sn-glycerol 3-phosphate [cytosol] -> ADP [cytosol] + H+ [cytosol] + Phosphate [cytosol] + 1,2-dihexadec-9-enoyl-sn-glycerol 3-phosphate [periplasm] | several | - | WP_019149691.1 | -
PA180abcpp: Phosphatidate transport via ABC system (n-C18:0, periplasm) | ATP [cytosol] + H2O [cytosol] + 1,2-dioctadecanoyl-sn-glycerol 3-phosphate [cytosol] -> ADP [cytosol] + H+ [cytosol] + Phosphate [cytosol] + 1,2-dioctadecanoyl-sn-glycerol 3-phosphate [periplasm] | several | - | WP_019149691.1 | -
PA181abcpp: Phosphatidate transport via ABC system (n-C18:1, periplasm) | ATP [cytosol] + H2O [cytosol] + 1,2-dioctadec-11-enoyl-sn-glycerol 3-phosphate [cytosol] -> ADP [cytosol] + H+ [cytosol] + Phosphate [cytosol] + 1,2-dioctadec-11-enoyl-sn-glycerol 3-phosphate [periplasm] | several | - | WP_019149691.1 | -
PACt3: Phenylacetic acid transport via sodium symport MSF | Sodium [periplasm] + Phenylacetic acid [periplasm] <-> Sodium [cytosol] + Phenylacetic acid [cytosol] | several | - | - | -
PE120abcpp: Phosphatidylethanolamine transport via ABC system (n-C12:0, periplasm) | ATP [cytosol] + H2O [cytosol] + Phosphatidylethanolamine (didodecanoyl, n-C12:0) [cytosol] -> ADP [cytosol] + H+ [cytosol] + Phosphate [cytosol] + Phosphatidylethanolamine (didodecanoyl, n-C12:0) [periplasm] | several | - | WP_019149691.1 | -
PE140abcpp: Phosphatidylethanolamine transport via ABC system (n-C14:0, periplasm) | ATP [cytosol] + H2O [cytosol] + Phosphatidylethanolamine (ditetradecanoyl, n-C14:0) [cytosol] -> ADP [cytosol] + H+ [cytosol] + Phosphate [cytosol] + Phosphatidylethanolamine (ditetradecanoyl, n-C14:0) [periplasm] | several | - | WP_019149691.1 | -
PE141abcpp: Phosphatidylethanolamine transport via ABC system (n-C14:1, periplasm) | ATP [cytosol] + H2O [cytosol] + Phosphatidylethanolamine (ditetradec-7-enoyl, n-C14:1) [cytosol] -> ADP [cytosol] + H+ [cytosol] + Phosphate [cytosol] + Phosphatidylethanolamine (ditetradec-7-enoyl, n-C14:1) [periplasm] | several | - | WP_019149691.1 | -
PE160abcpp: Phosphatidylethanolamine transport via ABC system (n-C16:0, periplasm) | ATP [cytosol] + H2O [cytosol] + Phosphatidylethanolamine (dihexadecanoyl, n-C16:0) [cytosol] -> ADP [cytosol] + H+ [cytosol] + Phosphate [cytosol] + Phosphatidylethanolamine (dihexadecanoyl, n-C16:0) [periplasm] | several | - | WP_019149691.1 | -
PE161abcpp: Phosphatidylethanolamine transport via ABC system (n-C16:1, periplasm) | ATP [cytosol] + H2O [cytosol] + Phosphatidylethanolamine (dihexadec-9enoyl, n-C16:1) [cytosol] -> ADP [cytosol] + H+ [cytosol] + Phosphate [cytosol] + Phosphatidylethanolamine (dihexadec-9enoyl, n-C16:1) [periplasm] | several | - | WP_019149691.1 | -
PE180abcpp: Phosphatidylethanolamine transport via ABC system (n-C18:0, periplasm) | ATP [cytosol] + H2O [cytosol] + Phosphatidylethanolamine (dioctadecanoyl, n-C18:0) [cytosol] -> ADP [cytosol] + H+ [cytosol] + Phosphate [cytosol] + Phosphatidylethanolamine (dioctadecanoyl, n-C18:0) [periplasm] | several | - | WP_019149691.1 | -
PE181abcpp: Phosphatidylethanolamine transport via ABC system (n-C18:1, periplasm) | ATP [cytosol] + H2O [cytosol] + Phosphatidylethanolamine (dioctadec-11-enoyl, n-C18:1) [cytosol] -> ADP [cytosol] + H+ [cytosol] + Phosphate [cytosol] + Phosphatidylethanolamine (dioctadec-11-enoyl, n-C18:1) [periplasm] | several | - | WP_019149691.1 | -
PG120abcpp: Phosphatidylglycerol transport via ABC system (n-C12:0, periplasm) | ATP [cytosol] + H2O [cytosol] + Phosphatidylglycerol (didodecanoyl, n-C12:0) [cytosol] -> ADP [cytosol] + H+ [cytosol] + Phosphate [cytosol] + Phosphatidylglycerol (didodecanoyl, n-C12:0) [periplasm] | several | - | WP_019149691.1 | -
PG140abcpp: Phosphatidylglycerol transport via ABC system (n-C14:0, periplasm) | ATP [cytosol] + H2O [cytosol] + Phosphatidylglycerol (ditetradecanoyl, n-C14:0) [cytosol] -> ADP [cytosol] + H+ [cytosol] + Phosphate [cytosol] + Phosphatidylglycerol (ditetradecanoyl, n-C14:0) [periplasm] | several | - | WP_019149691.1 | -
PG141abcpp: Phosphatidylglycerol transport via ABC system (n-C14:1, periplasm) | ATP [cytosol] + H2O [cytosol] + Phosphatidylglycerol (ditetradec-7-enoyl, n-C14:1) [cytosol] -> ADP [cytosol] + H+ [cytosol] + Phosphate [cytosol] + Phosphatidylglycerol (ditetradec-7-enoyl, n-C14:1) [periplasm] | several | - | WP_019149691.1 | -
PG160abcpp: Phosphatidylglycerol transport via ABC system (n-C16:0, periplasm) | ATP [cytosol] + H2O [cytosol] + Phosphatidylglycerol (dihexadecanoyl, n-C16:0) [cytosol] -> ADP [cytosol] + H+ [cytosol] + Phosphate [cytosol] + Phosphatidylglycerol (dihexadecanoyl, n-C16:0) [periplasm] | several | - | WP_019149691.1 | -
PG161abcpp: Phosphatidylglycerol transport via ABC system (n-C16:1, periplasm) | ATP [cytosol] + H2O [cytosol] + Phosphatidylglycerol (dihexadec-9-enoyl, n-C16:1) [cytosol] -> ADP [cytosol] + H+ [cytosol] + Phosphate [cytosol] + Phosphatidylglycerol (dihexadec-9-enoyl, n-C16:1) [periplasm] | several | - | WP_019149691.1 | -
PG180abcpp: Phosphatidylglycerol transport via ABC system (n-C18:0, periplasm) | ATP [cytosol] + H2O [cytosol] + Phosphatidylglycerol (dioctadecanoyl, n-C18:0) [cytosol] -> ADP [cytosol] + H+ [cytosol] + Phosphate [cytosol] + Phosphatidylglycerol (dioctadecanoyl, n-C18:0) [periplasm] | several | - | WP_019149691.1 | -
PG181abcpp: Phosphatidylglycerol transport via ABC system (n-C18:1, periplasm) | ATP [cytosol] + H2O [cytosol] + Phosphatidylglycerol (dioctadec-11-enoyl, n-C18:1) [cytosol] -> ADP [cytosol] + H+ [cytosol] + Phosphate [cytosol] + Phosphatidylglycerol (dioctadec-11-enoyl, n-C18:1) [periplasm] | several | - | WP_019149691.1 | -
PPA_1pp: Inorganic diphosphatase (one proton translocation) (periplasm) | H2O [cytosol] + Diphosphate [cytosol] -> 2 Phosphate [cytosol] + H+ [periplasm] | several | 3.6.1.1 | WP_019150480.1 | -
PPAt4pp: Na+/Propionate symporter (periplasm) | Sodium [periplasm] + Propionate (n-C3:0) [periplasm] -> Sodium [cytosol] + Propionate (n-C3:0) [cytosol] | several | - | - | -
PROGLYabcpp: L-Prolinylglycine (Pro-Gly) transport via ABC system (periplasm) | ATP [cytosol] + H2O [cytosol] + L-Prolinylglycine [periplasm] -> ADP [cytosol] + H+ [cytosol] + Phosphate [cytosol] + L-Prolinylglycine [cytosol] | several | - | - | -
TARTRDtpp: D Tartrate facilitated transport periplasm | D-tartrate [periplasm] <-> D-tartrate [cytosol] | several | - | - | -
THMDt2pp: Thymidine transport in via proton symport (periplasm) | H+ [periplasm] + Thymidine [periplasm] <-> H+ [cytosol] + Thymidine [cytosol] | several | - | EXC72_RS11365 | -
UREAtpp: Urea transport via facilitate diffusion (periplasm) | Urea [periplasm] <-> Urea [cytosol] | several | - | WP_019151451.1 | -
URIt2pp: Uridine transport in via proton symport (periplasm) | H+ [periplasm] + Uridine [periplasm] <-> H+ [cytosol] + Uridine [cytosol] | several | - | EXC72_RS11365 | -
VALt2rpp: L-valine reversible transport via proton symport (periplasm) | H+ [periplasm] + L-Valine [periplasm] <-> H+ [cytosol] + L-Valine [cytosol] | several | - | - | -
XTSNt2rpp: Xanthosine transport via proton symport (periplasm) | H+ [periplasm] + Xanthosine [periplasm] <-> H+ [cytosol] + Xanthosine [cytosol] | several | - | EXC72_RS11365 | -
XYLt2pp: D-xylose transport in via proton symport (periplasm) | H+ [periplasm] + D-Xylose [periplasm] -> H+ [cytosol] + D-Xylose [cytosol] | several | - | WP_019150970.1 or WP_026076545.1 | -
ABUTt2pp: 4-aminobutyrate transport in via proton symport (periplasm) | 4-Aminobutanoate [periplasm] + H+ [periplasm] -> 4-Aminobutanoate [cytosol] + H+ [cytosol] | several | - | - | -
GLUABUTt7pp: 4-aminobutyrate/glutamate antiport (periplasm) | 4-Aminobutanoate [cytosol] + L-Glutamate [periplasm] <-> L-Glutamate [cytosol] + 4-Aminobutanoate [periplasm] | several | - | gadC | -
ARBt2rpp: L-arabinose transport via proton symport (periplasm) | L-Arabinose [periplasm] + H+ [periplasm] <-> L-Arabinose [cytosol] + H+ [cytosol] | several | - | - | -
ARBt3ipp: L-arabinose transport via proton antiport (periplasm) | L-Arabinose [cytosol] + H+ [periplasm] -> H+ [cytosol] + L-Arabinose [periplasm] | several | - | WP_019151334.1 | -
CYSabcpp: L-cysteine uptake via ABC system (periplasm) | ATP [cytosol] + H2O [cytosol] + L-Cysteine [periplasm] -> ADP [cytosol] + L-Cysteine [cytosol] + H+ [cytosol] + Phosphate [cytosol] | several | 3.6.3.21 | - | -
CYStpp: L-cysteine export via facilitated transport | L-Cysteine [cytosol] -> L-Cysteine [periplasm] | several | - | WP_019150686.1 | -
INDOLEt2pp: Indole transport via proton symport, irreversible (periplasm) | H+ [cytosol] + Indole [cytosol] -> H+ [periplasm] + Indole [periplasm] | several | - | WP_019150384.1 or WP_044118697.1 or (WP_019150191.1 and WP_019150384.1) or (WP_019150191.1 and WP_019150384.1 and WP_026076703.1) | -
INDOLEt2rpp: Indole transport via proton symport, reversible (periplasm) | H+ [periplasm] + Indole [periplasm] <-> H+ [cytosol] + Indole [cytosol] | several | - | - | -

Genes: EXC72_RS11365, WP_019151334.1, WP_019149805.1, WP_019150686.1, WP_019150859.1, WP_019150637.1, WP_019151599.1, gadC, WP_019149775.1, WP_019150384.1, WP_044118697.1, WP_019150191.1, WP_026076703.1, WP_019151923.1, WP_019149691.1, WP_019150751.1, rhaT, WP_019150480.1, WP_019151451.1, WP_019150970.1, WP_026076545.1